Rm1021_BL225C (diCenzo-GC/S_meliloti_pSymA_swapping): Pyruvate metabolism
Organism: an organism or community that the file does not name
10 reactions and 19 genes.
The model file names no subsystems; reactions are grouped by the subsystem or pathway that their identifiers have in BiGG, VMH, KEGG or MetaCyc, so a group may be only a fragment of its pathway.

1. Acetyl phosphate phosphohydrolase (rxn00227_c0), EC 3.6.1.7
   H2O + Acetylphosphate → 2 H+ + Phosphate + Acetate  (cytoplasm)
   Genes: Annotated_BL225C.CDS.6804 or False

2. L-Malate glyoxylate-lyase (CoA-acetylating) (rxn00330_c0), EC 2.3.3.9, 4.1.3.2
   H2O + Glyoxalate + Acetyl-CoA → CoA + H+ + L-Malate  (cytoplasm)
   Genes: smc02581 or (smc02581)

3. (S)-Malate:NADP+ oxidoreductase(oxaloacetate-decarboxylating) (rxn00159_c0), EC 1.1.1.38, 1.1.1.39
   NAD + L-Malate → NADH + CO2 + Pyruvate  (cytoplasm)
   Genes: smc00169 or (smc00169)

4. (S)-Lactate:ferricytochrome-c 2-oxidoreductase (rxn00145_c0), EC 1.1.2.3
   2 Cytochrome c3+ + L-Lactate ⇌ 2 H+ + Pyruvate + 2 Cytochrome c2+  (cytoplasm)
   Genes: (smc01740 or smc01712 or Annotated_BL225C.CDS.12259) or ((smc01740 or smc01712))

5. (R)-Lactate:ferricytochrome-c 2-oxidoreductase (rxn00146), EC 1.1.2.4
   Cytochrome c3+ + D-Lactate ⇌ H+ + Pyruvate + Cytochrome c2+  (cytoplasm)
   Genes: smc01455 or smc01455

6. ATP:pyruvate,orthophosphate phosphotransferase (rxn00151_c0), EC 2.7.9.1
   H+ + Phosphate + Pyruvate + ATP ⇌ PPi + AMP + Phosphoenolpyruvate  (cytoplasm)
   Genes: smc00025 or (smc00025)

7. (S)-Malate:NADP+ oxidoreductase(oxaloacetate-decarboxylating) (rxn00161_c0), EC 1.1.1.40
   NADP + L-Malate → NADPH + CO2 + Pyruvate  (cytoplasm)
   Genes: smc01126 or (smc01126)

8. (S)-lactaldehyde:NAD+ oxidoreductase (rxn01053_c0), EC 1.2.1.-, 1.2.1.21, 1.2.1.22
   NAD + H2O + L-Lactaldehyde ⇌ NADH + 2 H+ + L-Lactate  (cytoplasm)
   Genes: ((smc04385 or Annotated_BL225C.CDS.12216) or (smc02322 and smc02322)) or (((smc04385) or (smc02322 and smc02322)) or ((Annotated_BL225C.CDS.3971 or Annotated_BL225C.CDS.12091)))

9. S-(2-Hydroxyacyl)glutathione hydrolase (rxn01274_c0), EC 3.1.2.6
   H2O + (R)-S-Lactoylglutathione → GSH + H+ + D-Lactate  (cytoplasm)
   Genes: (smc00708 or Annotated_BL225C.CDS.12286 or Annotated_BL225C.CDS.12285) or ((smc00708))

10. S Lactoylglutathione methylglyoxal lyase isomerizing (rxn01834_c0), EC 4.4.1.5
   (R)-S-Lactoylglutathione ⇌ GSH + 2-Oxopropanal  (cytoplasm)
   Genes: smc00290 or (smc00290)

Genes: smc01740, smc01712, Annotated_BL225C.CDS.12259, smc01455, smc00025, smc00169, smc01126, Annotated_BL225C.CDS.6804, False, smc02581, smc04385, Annotated_BL225C.CDS.12216, smc02322, Annotated_BL225C.CDS.3971, Annotated_BL225C.CDS.12091, smc00708, Annotated_BL225C.CDS.12286, Annotated_BL225C.CDS.12285, smc00290